One subsystem of R. opacus model B (LBLQMM/RhodococcusGSM), a genome-scale metabolic model of an organism or community that the file does not name: 131 reactions and 25 genes.
The model file names no subsystems; reactions are grouped by the subsystem or pathway that their identifiers have in BiGG, VMH, KEGG or MetaCyc, so a group may be only a fragment of its pathway.

reaction | equation | compartment | EC | gene rule | PMID
Acyl-(acyl carrier protein):phosphate acyltransferase (C12:0) | Dodecanoyl-ACP (n-C12:0ACP) + H+ + Phosphate => Acyl carrier protein + Dodecanoly-phosphate (n-C12:0) | cytosol | - | - | -
Acylphosphatase (C12:0) | Dodecanoly-phosphate (n-C12:0) + H2O => Dodecanoate (n-C12:0) + 2 H+ + Phosphate | cytosol | - | WP_011598391.1 | -
2-acyl-glycerophospho-ethanolamine acyltransferase (n-C12:0) | 2-Acyl-sn-glycero-3-phosphoethanolamine (n-C12:0) + ATP + Dodecanoate (n-C12:0) => AMP + Phosphatidylethanolamine (didodecanoyl, n-C12:0) + Diphosphate | cytosol | - | WP_005248999.1 | -
2-acyl-glycerophospho-glycerol acyltransferase (n-C12:0) | 2-Acyl-sn-glycero-3-phosphoglycerol (n-C12:0) + ATP + Dodecanoate (n-C12:0) => AMP + Phosphatidylglycerol (didodecanoyl, n-C12:0) + Diphosphate | cytosol | - | WP_005248999.1 | -
Acyl-(acyl carrier protein):phosphate acyltransferase (C14:0) | H+ + Myristoyl-ACP (n-C14:0ACP) + Phosphate => Acyl carrier protein + Tetradecanoyl-phosphate (n-C14:0) | cytosol | - | - | -
Acylphosphatase (C14:0) | H2O + Tetradecanoyl-phosphate (n-C14:0) => 2 H+ + Phosphate + Tetradecanoate (n-C14:0) | cytosol | - | WP_011598391.1 | -
2-acyl-glycerophospho-ethanolamine acyltransferase (n-C14:0) | 2-Acyl-sn-glycero-3-phosphoethanolamine (n-C14:0) + ATP + Tetradecanoate (n-C14:0) => AMP + Phosphatidylethanolamine (ditetradecanoyl, n-C14:0) + Diphosphate | cytosol | - | WP_005248999.1 | -
2-acyl-glycerophospho-glycerol acyltransferase (n-C14:0) | 2-Acyl-sn-glycero-3-phosphoglycerol (n-C14:0) + ATP + Tetradecanoate (n-C14:0) => AMP + Phosphatidylglycerol (ditetradecanoyl, n-C14:0) + Diphosphate | cytosol | - | WP_005248999.1 | -
Acyl-(acyl carrier protein):phosphate acyltransferase (C14:1) | H+ + Phosphate + Cis-tetradec-7-enoyl-[acyl-carrier protein] (n-C14:1) => Acyl carrier protein + Tetradecanoyl-phosphate (n-C14:1) | cytosol | - | - | -
Acylphosphatase (C14:1) | H2O + Tetradecanoyl-phosphate (n-C14:1) => 2 H+ + Phosphate + Tetradecenoate (n-C14:1) | cytosol | - | WP_011598391.1 | -
2-acyl-glycerophospho-ethanolamine acyltransferase (n-C14:1) | 2-Acyl-sn-glycero-3-phosphoethanolamine (n-C14:1) + ATP + Tetradecenoate (n-C14:1) => AMP + Phosphatidylethanolamine (ditetradec-7-enoyl, n-C14:1) + Diphosphate | cytosol | - | WP_005248999.1 | -
2-acyl-glycerophospho-glycerol acyltransferase (n-C14:1) | 2-Acyl-sn-glycero-3-phosphoglycerol (n-C14:1) + ATP + Tetradecenoate (n-C14:1) => AMP + Phosphatidylglycerol (ditetradec-7-enoyl, n-C14:1) + Diphosphate | cytosol | - | WP_005248999.1 | -
Acyl-(acyl carrier protein):phosphate acyltransferase (C16:0) | H+ + Palmitoyl-ACP (n-C16:0ACP) + Phosphate => Acyl carrier protein + Hexadecanoyl-phosphate (n-C16:0) | cytosol | - | - | -
Acylphosphatase (C16:0) | H2O + Hexadecanoyl-phosphate (n-C16:0) => 2 H+ + Hexadecanoate (n-C16:0) + Phosphate | cytosol | - | WP_011598391.1 | -
2-acyl-glycerophospho-ethanolamine acyltransferase (n-C16:0) | 2-Acyl-sn-glycero-3-phosphoethanolamine (n-C16:0) + ATP + Hexadecanoate (n-C16:0) => AMP + Phosphatidylethanolamine (dihexadecanoyl, n-C16:0) + Diphosphate | cytosol | 2.3.1.40 | WP_005248999.1 | -
2-acyl-glycerophospho-glycerol acyltransferase (n-C16:0) | 2-Acyl-sn-glycero-3-phosphoglycerol (n-C16:0) + ATP + Hexadecanoate (n-C16:0) => AMP + Phosphatidylglycerol (dihexadecanoyl, n-C16:0) + Diphosphate | cytosol | - | WP_005248999.1 | -
Acyl-(acyl carrier protein):phosphate acyltransferase (C16:1) | H+ + Cis-hexadec-9-enoyl-[acyl-carrier protein] (n-C16:1) + Phosphate => Acyl carrier protein + Hexadecanoyl-phosphate (n-C16:1) | cytosol | - | - | -
Acylphosphatase (C16:1) | H2O + Hexadecanoyl-phosphate (n-C16:1) => 2 H+ + Hexadecenoate (n-C16:1) + Phosphate | cytosol | - | WP_011598391.1 | -
2-acyl-glycerophospho-ethanolamine acyltransferase (n-C16:1) | 2-Acyl-sn-glycero-3-phosphoethanolamine (n-C16:1) + ATP + Hexadecenoate (n-C16:1) => AMP + Phosphatidylethanolamine (dihexadec-9enoyl, n-C16:1) + Diphosphate | cytosol | - | WP_005248999.1 | -
2-acyl-glycerophospho-glycerol acyltransferase (n-C16:1) | 2-Acyl-sn-glycero-3-phosphoglycerol (n-C16:1) + ATP + Hexadecenoate (n-C16:1) => AMP + Phosphatidylglycerol (dihexadec-9-enoyl, n-C16:1) + Diphosphate | cytosol | - | WP_005248999.1 | -
Acyl-(acyl carrier protein):phosphate acyltransferase (C18:0) | H+ + Octadecanoyl-ACP (n-C18:0ACP) + Phosphate => Acyl carrier protein + Octadecanoyl-phosphate (n-C18:0) | cytosol | - | - | -
Acylphosphatase (C18:0) | H2O + Octadecanoyl-phosphate (n-C18:0) => 2 H+ + Octadecanoate (n-C18:0) + Phosphate | cytosol | - | WP_011598391.1 | -
2-acyl-glycerophospho-ethanolamine acyltransferase (n-C18:0) | 2-Acyl-sn-glycero-3-phosphoethanolamine (n-C18:0) + ATP + Octadecanoate (n-C18:0) => AMP + Phosphatidylethanolamine (dioctadecanoyl, n-C18:0) + Diphosphate | cytosol | 2.3.1.40 | WP_005248999.1 | -
2-acyl-glycerophospho-glycerol acyltransferase (n-C18:0) | 2-Acyl-sn-glycero-3-phosphoglycerol (n-C18:0) + ATP + Octadecanoate (n-C18:0) => AMP + Phosphatidylglycerol (dioctadecanoyl, n-C18:0) + Diphosphate | cytosol | - | WP_005248999.1 | -
Acyl-(acyl carrier protein):phosphate acyltransferase (C18:1) | H+ + Cis-octadec-11-enoyl-[acyl-carrier protein] (n-C18:1) + Phosphate => Acyl carrier protein + Octadecanoyl-phosphate (n-C18:1) | cytosol | - | - | -
Acylphosphatase (C18:1) | H2O + Octadecanoyl-phosphate (n-C18:1) => 2 H+ + Octadecenoate (n-C18:1) + Phosphate | cytosol | - | WP_011598391.1 | -
2-acyl-glycerophospho-ethanolamine acyltransferase (n-C18:1) | 2-Acyl-sn-glycero-3-phosphoethanolamine (n-C18:1) + ATP + Octadecenoate (n-C18:1) => AMP + Phosphatidylethanolamine (dioctadec-11-enoyl, n-C18:1) + Diphosphate | cytosol | - | WP_005248999.1 | -
2-acyl-glycerophospho-glycerol acyltransferase (n-C18:1) | 2-Acyl-sn-glycero-3-phosphoglycerol (n-C18:1) + ATP + Octadecenoate (n-C18:1) => AMP + Phosphatidylglycerol (dioctadec-11-enoyl, n-C18:1) + Diphosphate | cytosol | - | WP_005248999.1 | -
Aldose reductase (acetol) | Acetol + H+ + NADH => (R)-Propane-1,2-diol + NAD+ | cytosol | - | - | -
Diacylglycerol kinase (n-C12:0) | 1,2-Diacyl-sn-glycerol (didodecanoyl, n-C12:0) + ATP => ADP + H+ + 1,2-didodecanoyl-sn-glycerol 3-phosphate | cytosol | - | WP_025432298.1 | -
CDP-diacylglycerol synthetase (n-C12:0) | CTP + H+ + 1,2-didodecanoyl-sn-glycerol 3-phosphate => CDP-1,2-didodecanoylglycerol + Diphosphate | cytosol | 2.7.7.41 | WP_025432370.1 | -
Phosphatidylglycerol synthase (n-C12:0) | CDP-1,2-didodecanoylglycerol + Glycerol 3-phosphate => CMP + H+ + Phosphatidylglycerophosphate (didodecanoyl, n-C12:0) | cytosol | 2.7.8.5 | - | -
Phosphatidylserine syntase (n-C12:0) | CDP-1,2-didodecanoylglycerol + L-Serine => CMP + H+ + Phosphatidylserine (didodecanoyl, n-C12:0) | cytosol | 2.7.8.8 | - | -
Phosphatidylserine decarboxylase (n-C12:0) | H+ + Phosphatidylserine (didodecanoyl, n-C12:0) => CO2 + Phosphatidylethanolamine (didodecanoyl, n-C12:0) | cytosol | 4.1.1.65 | - | -
Diacylglycerol kinase (n-C14:0) | 1,2-Diacyl-sn-glycerol (ditetradecanoyl, n-C14:0) + ATP => ADP + H+ + 1,2-ditetradecanoyl-sn-glycerol 3-phosphate | cytosol | - | WP_025432298.1 | -
CDP-diacylglycerol synthetase (n-C14:0) | CTP + H+ + 1,2-ditetradecanoyl-sn-glycerol 3-phosphate => CDP-1,2-ditetradecanoylglycerol + Diphosphate | cytosol | 2.7.7.41 | WP_025432370.1 | -
Phosphatidylglycerol synthase (n-C14:0) | CDP-1,2-ditetradecanoylglycerol + Glycerol 3-phosphate => CMP + H+ + Phosphatidylglycerophosphate (ditetradecanoyl, n-C14:0) | cytosol | - | - | -
Phosphatidylserine syntase (n-C14:0) | CDP-1,2-ditetradecanoylglycerol + L-Serine => CMP + H+ + Phosphatidylserine (ditetradecanoyl, n-C14:0) | cytosol | - | - | -
Phosphatidylserine decarboxylase (n-C14:0) | H+ + Phosphatidylserine (ditetradecanoyl, n-C14:0) => CO2 + Phosphatidylethanolamine (ditetradecanoyl, n-C14:0) | cytosol | - | - | -
Diacylglycerol kinase (n-C14:1) | 1,2-Diacyl-sn-glycerol (ditetradec-7-enoyl, n-C14:1) + ATP => ADP + H+ + 1,2-ditetradec-7-enoyl-sn-glycerol 3-phosphate | cytosol | - | WP_025432298.1 | -
CDP-diacylglycerol synthetase (n-C14:1) | CTP + H+ + 1,2-ditetradec-7-enoyl-sn-glycerol 3-phosphate => CDP-1,2-ditetradec-7-enoylglycerol + Diphosphate | cytosol | 2.7.7.41 | - | -
Phosphatidylglycerol synthase (n-C14:1) | CDP-1,2-ditetradec-7-enoylglycerol + Glycerol 3-phosphate => CMP + H+ + Phosphatidylglycerophosphate (ditetradec-7-enoyl, n-C14:1) | cytosol | - | - | -
Phosphatidylserine syntase (n-C14:1) | CDP-1,2-ditetradec-7-enoylglycerol + L-Serine => CMP + H+ + Phosphatidylserine (ditetradec-7-enoyl, n-C14:1) | cytosol | - | - | -
Phosphatidylserine decarboxylase (n-C14:1) | H+ + Phosphatidylserine (ditetradec-7-enoyl, n-C14:1) => CO2 + Phosphatidylethanolamine (ditetradec-7-enoyl, n-C14:1) | cytosol | - | - | -
Diacylglycerol kinase (n-C16:1) | 1,2-Diacyl-sn-glycerol (dihexadec-9-enoyl, n-C16:1) + ATP => ADP + H+ + 1,2-dihexadec-9-enoyl-sn-glycerol 3-phosphate | cytosol | - | WP_025432298.1 | -
CDP-diacylglycerol synthetase (n-C16:1) | CTP + H+ + 1,2-dihexadec-9-enoyl-sn-glycerol 3-phosphate => CDP-1,2-dihexadec-9-enoylglycerol + Diphosphate | cytosol | 2.7.7.41 | WP_025432370.1 | -
Phosphatidylglycerol synthase (n-C16:1) | CDP-1,2-dihexadec-9-enoylglycerol + Glycerol 3-phosphate => CMP + H+ + Phosphatidylglycerophosphate (dihexadec-9-enoyl, n-C16:1) | cytosol | 2.7.8.5 | - | -
Phosphatidylserine syntase (n-C16:1) | CDP-1,2-dihexadec-9-enoylglycerol + L-Serine => CMP + H+ + Phosphatidylserine (dihexadec-9-enoyl, n-C16:1) | cytosol | 2.7.8.8 | - | -
Phosphatidylserine decarboxylase (n-C16:1) | H+ + Phosphatidylserine (dihexadec-9-enoyl, n-C16:1) => CO2 + Phosphatidylethanolamine (dihexadec-9enoyl, n-C16:1) | cytosol | 4.1.1.65 | - | -
Diacylglycerol kinase (n-C18:0) | 1,2-Diacyl-sn-glycerol (dioctadecanoyl, n-C18:0) + ATP => ADP + H+ + 1,2-dioctadecanoyl-sn-glycerol 3-phosphate | cytosol | - | WP_025432298.1 | -
CDP-diacylglycerol synthetase (n-C18:0) | CTP + H+ + 1,2-dioctadecanoyl-sn-glycerol 3-phosphate => CDP-1,2-dioctadecanoylglycerol + Diphosphate | cytosol | 2.7.7.41 | WP_025432370.1 | -
Phosphatidylglycerol synthase (n-C18:0) | CDP-1,2-dioctadecanoylglycerol + Glycerol 3-phosphate => CMP + H+ + Phosphatidylglycerophosphate (dioctadecanoyl, n-C18:0) | cytosol | 2.7.8.5 | - | -
Phosphatidylserine syntase (n-C18:0) | CDP-1,2-dioctadecanoylglycerol + L-Serine => CMP + H+ + Phosphatidylserine (dioctadecanoyl, n-C18:0) | cytosol | 2.7.8.8 | WP_005251763.1 | -
Phosphatidylserine decarboxylase (n-C18:0) | H+ + Phosphatidylserine (dioctadecanoyl, n-C18:0) => CO2 + Phosphatidylethanolamine (dioctadecanoyl, n-C18:0) | cytosol | 4.1.1.65 | WP_005251765.1 | -
Diacylglycerol kinase (n-C18:1) | 1,2-Diacyl-sn-glycerol (dioctadec-11-enoyl, n-C18:1) + ATP => ADP + H+ + 1,2-dioctadec-11-enoyl-sn-glycerol 3-phosphate | cytosol | - | WP_025432298.1 | -
CDP-diacylglycerol synthetase (n-C18:1) | CTP + H+ + 1,2-dioctadec-11-enoyl-sn-glycerol 3-phosphate => CDP-1,2-dioctadec-11-enoylglycerol + Diphosphate | cytosol | 2.7.7.41 | WP_025432370.1 | -
Phosphatidylglycerol synthase (n-C18:1) | CDP-1,2-dioctadec-11-enoylglycerol + Glycerol 3-phosphate => CMP + H+ + Phosphatidylglycerophosphate (dioctadec-11-enoyl, n-C18:1) | cytosol | 2.7.8.5 | - | -
Phosphatidylserine syntase (n-C18:1) | CDP-1,2-dioctadec-11-enoylglycerol + L-Serine => CMP + H+ + Phosphatidylserine (dioctadec-11-enoyl, n-C18:1) | cytosol | 2.7.8.8 | - | -
Phosphatidylserine decarboxylase (n-C18:1) | H+ + Phosphatidylserine (dioctadec-11-enoyl, n-C18:1) => CO2 + Phosphatidylethanolamine (dioctadec-11-enoyl, n-C18:1) | cytosol | 4.1.1.65 | - | -
Lysophospholipase L2 (2-acylglycerophosphoethanolamine, n-C12:0) | 2-Acyl-sn-glycero-3-phosphoethanolamine (n-C12:0) + H2O => Dodecanoate (n-C12:0) + Sn-Glycero-3-phosphoethanolamine + H+ | cytosol | - | WP_025433436.1 | -
Glycerophosphodiester phosphodiesterase (Glycerophosphoethanolamine) | Sn-Glycero-3-phosphoethanolamine + H2O => Ethanolamine + Glycerol 3-phosphate + H+ | cytosol | 3.1.4.2, 3.1.4.46 | WP_005248875.1 | -
Glycerol-3-phosphate acyltransferase (C12:0) | Dodecanoyl-ACP (n-C12:0ACP) + Glycerol 3-phosphate => 1-dodecanoyl-sn-glycerol 3-phosphate + Acyl carrier protein | cytosol | 2.3.1.15 | - | -
1-tetradecanoyl-sn-glycerol 3-phosphate O-acyltransferase (n-C12:0) | 1-dodecanoyl-sn-glycerol 3-phosphate + Dodecanoyl-ACP (n-C12:0ACP) => Acyl carrier protein + 1,2-didodecanoyl-sn-glycerol 3-phosphate | cytosol | 2.3.1.51 | WP_025432325.1 | -
Glycerol-3-phosphate acyltransferase (C14:0) | Glycerol 3-phosphate + Myristoyl-ACP (n-C14:0ACP) => 1-tetradecanoyl-sn-glycerol 3-phosphate + Acyl carrier protein | cytosol | 2.3.1.15 | - | -
1-tetradecanoyl-sn-glycerol 3-phosphate O-acyltransferase (n-C14:0) | 1-tetradecanoyl-sn-glycerol 3-phosphate + Myristoyl-ACP (n-C14:0ACP) => Acyl carrier protein + 1,2-ditetradecanoyl-sn-glycerol 3-phosphate | cytosol | 2.3.1.51 | WP_025432325.1 | -
Glycerol-3-phosphate acyltransferase (C14:1) | Glycerol 3-phosphate + Cis-tetradec-7-enoyl-[acyl-carrier protein] (n-C14:1) => 1-tetradec-7-enoyl-sn-glycerol 3-phosphate + Acyl carrier protein | cytosol | 2.3.1.15 | - | -
1-tetradec-7-enoyl-sn-glycerol 3-phosphate O-acyltransferase (n-C14:1) | 1-tetradec-7-enoyl-sn-glycerol 3-phosphate + Cis-tetradec-7-enoyl-[acyl-carrier protein] (n-C14:1) => Acyl carrier protein + 1,2-ditetradec-7-enoyl-sn-glycerol 3-phosphate | cytosol | 2.3.1.51 | WP_025432325.1 | -
Glycerol-3-phosphate acyltransferase (C16:0) | Glycerol 3-phosphate + Palmitoyl-ACP (n-C16:0ACP) => 1-hexadecanoyl-sn-glycerol 3-phosphate + Acyl carrier protein | cytosol | 2.3.1.15 | WP_005238714.1 | -
1-hexadecanoyl-sn-glycerol 3-phosphate O-acyltransferase (n-C16:0) | 1-hexadecanoyl-sn-glycerol 3-phosphate + Palmitoyl-ACP (n-C16:0ACP) => Acyl carrier protein + 1,2-dihexadecanoyl-sn-glycerol 3-phosphate | cytosol | 2.3.1.51 | WP_005238713.1 or WP_005251979.1 or WP_025432325.1 or WP_025432883.1 | -
CDP-diacylglycerol synthetase (n-C16:0) | CTP + H+ + 1,2-dihexadecanoyl-sn-glycerol 3-phosphate => CDP-1,2-dihexadecanoylglycerol + Diphosphate | cytosol | 2.7.7.41 | WP_025432353.1 or WP_025432370.1 | -
CDPPT160 | CDP-1,2-dihexadecanoylglycerol + Myo-Inositol => CMP + H+ + Phosphatidyl 1D myo inositol | cytosol | - | WP_025432418.1 | -
Phosphatidylglycerol synthase (n-C16:0) | CDP-1,2-dihexadecanoylglycerol + Glycerol 3-phosphate => CMP + H+ + Phosphatidylglycerophosphate (dihexadecanoyl, n-C16:0) | cytosol | 2.7.8.5 | WP_005240738.1 or WP_025432827.1 | -
Phosphatidylserine syntase (n-C16:0) | CDP-1,2-dihexadecanoylglycerol + L-Serine => CMP + H+ + Phosphatidylserine (dihexadecanoyl, n-C16:0) | cytosol | 2.7.8.8 | WP_005251763.1 | -
Phosphatidylserine decarboxylase (n-C16:0) | H+ + Phosphatidylserine (dihexadecanoyl, n-C16:0) => CO2 + Phosphatidylethanolamine (dihexadecanoyl, n-C16:0) | cytosol | 4.1.1.65 | WP_005251765.1 | -
Phosphatidate phosphatase (n-C16:0) | H2O + 1,2-dihexadecanoyl-sn-glycerol 3-phosphate => 1,2-Diacyl-sn-glycerol (dihexadecanoyl, n-C16:0) + Phosphate | cytosol | 3.1.3.4 | WP_005251207.1 | -
Diacylglycerol kinase (n-C16:0) | 1,2-Diacyl-sn-glycerol (dihexadecanoyl, n-C16:0) + ATP => ADP + H+ + 1,2-dihexadecanoyl-sn-glycerol 3-phosphate | cytosol | 2.7.1.107 | WP_005251969.1 or WP_025432298.1 | -
Glycerol-3-phosphate acyltransferase (C16:1) | Glycerol 3-phosphate + Cis-hexadec-9-enoyl-[acyl-carrier protein] (n-C16:1) => 1-hexadec-9-enoyl-sn-glycerol 3-phosphate + Acyl carrier protein | cytosol | 2.3.1.15 | - | -
1-hexadec-7-enoyl-sn-glycerol 3-phosphate O-acyltransferase (n-C16:1) | 1-hexadec-9-enoyl-sn-glycerol 3-phosphate + Cis-hexadec-9-enoyl-[acyl-carrier protein] (n-C16:1) => Acyl carrier protein + 1,2-dihexadec-9-enoyl-sn-glycerol 3-phosphate | cytosol | 2.3.1.51 | WP_005251979.1 or WP_025432325.1 | -
Glycerol-3-phosphate acyltransferase (C18:0) | Glycerol 3-phosphate + Octadecanoyl-ACP (n-C18:0ACP) => 1-octadecanoyl-sn-glycerol 3-phosphate + Acyl carrier protein | cytosol | 2.3.1.15 | - | -
1-octadecanoyl-sn-glycerol 3-phosphate O-acyltransferase (n-C18:0) | 1-octadecanoyl-sn-glycerol 3-phosphate + Octadecanoyl-ACP (n-C18:0ACP) => Acyl carrier protein + 1,2-dioctadecanoyl-sn-glycerol 3-phosphate | cytosol | 2.3.1.51 | WP_005251979.1 or WP_025432325.1 | -
Glycerol-3-phosphate acyltransferase (C18:1) | Glycerol 3-phosphate + Cis-octadec-11-enoyl-[acyl-carrier protein] (n-C18:1) => 1-octadec-11-enoyl-sn-glycerol 3-phosphate + Acyl carrier protein | cytosol | 2.3.1.15 | - | -
1-octadec-7-enoyl-sn-glycerol 3-phosphate O-acyltransferase (n-C18:1) | 1-octadec-11-enoyl-sn-glycerol 3-phosphate + Cis-octadec-11-enoyl-[acyl-carrier protein] (n-C18:1) => Acyl carrier protein + 1,2-dioctadec-11-enoyl-sn-glycerol 3-phosphate | cytosol | 2.3.1.51 | WP_005251979.1 or WP_025432325.1 | -
Glycerol-3-phosphate dehydrogenase (NAD) | Glycerol 3-phosphate + NAD+ <=> Dihydroxyacetone phosphate + H+ + NADH | cytosol | 1.1.1.8, 1.1.1.94 | WP_005239930.1 or WP_005240412.1 or WP_005240746.1 or WP_005244735.1 or WP_005251343.1 | -
Lysophospholipase L2 (2-acylglycerophosphoethanolamine, n-C14:0) | 2-Acyl-sn-glycero-3-phosphoethanolamine (n-C14:0) + H2O => Sn-Glycero-3-phosphoethanolamine + H+ + Tetradecanoate (n-C14:0) | cytosol | - | WP_025433436.1 | -
Lysophospholipase L2 (2-acylglycerophosphoethanolamine, n-C14:1) | 2-Acyl-sn-glycero-3-phosphoethanolamine (n-C14:1) + H2O => Sn-Glycero-3-phosphoethanolamine + H+ + Tetradecenoate (n-C14:1) | cytosol | - | WP_025433436.1 | -
Lysophospholipase L2 (2-acylglycerophosphoethanolamine, n-C16:0) | 2-Acyl-sn-glycero-3-phosphoethanolamine (n-C16:0) + H2O => Sn-Glycero-3-phosphoethanolamine + H+ + Hexadecanoate (n-C16:0) | cytosol | 3.1.1.5 | WP_005251426.1 or WP_025433436.1 | -
Lysophospholipase L2 (2-acylglycerophosphoethanolamine, n-C16:1) | 2-Acyl-sn-glycero-3-phosphoethanolamine (n-C16:1) + H2O => Sn-Glycero-3-phosphoethanolamine + H+ + Hexadecenoate (n-C16:1) | cytosol | - | WP_025433436.1 | -
Lysophospholipase L2 (2-acylglycerophosphoethanolamine, n-C18:0) | 2-Acyl-sn-glycero-3-phosphoethanolamine (n-C18:0) + H2O => Sn-Glycero-3-phosphoethanolamine + H+ + Octadecanoate (n-C18:0) | cytosol | 3.1.1.5 | WP_005251426.1 or WP_025433436.1 | -
Lysophospholipase L2 (2-acylglycerophosphoethanolamine, n-C18:1) | 2-Acyl-sn-glycero-3-phosphoethanolamine (n-C18:1) + H2O => Sn-Glycero-3-phosphoethanolamine + H+ + Octadecenoate (n-C18:1) | cytosol | - | WP_025433436.1 | -
Lysophospholipase L2 (2-acylglycerophosphoglycerol, n-C12:0) | 2-Acyl-sn-glycero-3-phosphoglycerol (n-C12:0) + H2O => Dodecanoate (n-C12:0) + Glycerophosphoglycerol + H+ | cytosol | - | WP_025433436.1 | -
Glycerophosphodiester phosphodiesterase (Glycerophosphoglycerol) | Glycerophosphoglycerol + H2O => Glycerol + Glycerol 3-phosphate + H+ | cytosol | 3.1.4.46 | - | -
Lysophospholipase L2 (2-acylglycerophosphoglycerol, n-C14:0) | 2-Acyl-sn-glycero-3-phosphoglycerol (n-C14:0) + H2O => Glycerophosphoglycerol + H+ + Tetradecanoate (n-C14:0) | cytosol | - | WP_025433436.1 | -
Lysophospholipase L2 (2-acylglycerophosphoglycerol, n-C14:1) | 2-Acyl-sn-glycero-3-phosphoglycerol (n-C14:1) + H2O => Glycerophosphoglycerol + H+ + Tetradecenoate (n-C14:1) | cytosol | - | WP_025433436.1 | -
Lysophospholipase L2 (2-acylglycerophosphoglycerol, n-C16:0) | 2-Acyl-sn-glycero-3-phosphoglycerol (n-C16:0) + H2O => Glycerophosphoglycerol + H+ + Hexadecanoate (n-C16:0) | cytosol | - | WP_025433436.1 | -
Lysophospholipase L2 (2-acylglycerophosphoglycerol, n-C16:1) | 2-Acyl-sn-glycero-3-phosphoglycerol (n-C16:1) + H2O => Glycerophosphoglycerol + H+ + Hexadecenoate (n-C16:1) | cytosol | - | WP_025433436.1 | -
Lysophospholipase L2 (2-acylglycerophosphoglycerol, n-C18:0) | 2-Acyl-sn-glycero-3-phosphoglycerol (n-C18:0) + H2O => Glycerophosphoglycerol + H+ + Octadecanoate (n-C18:0) | cytosol | - | WP_025433436.1 | -
Lysophospholipase L2 (2-acylglycerophosphoglycerol, n-C18:1) | 2-Acyl-sn-glycero-3-phosphoglycerol (n-C18:1) + H2O => Glycerophosphoglycerol + H+ + Octadecenoate (n-C18:1) | cytosol | - | WP_025433436.1 | -
Phosphatidate phosphatase (periplasmic, n-C12:0) | H2O + 1,2-didodecanoyl-sn-glycerol 3-phosphate => 1,2-Diacyl-sn-glycerol (didodecanoyl, n-C12:0) + Phosphate | periplasm | - | - | -
Phosphatidate phosphatase (periplasmic, n-C14:0) | H2O + 1,2-ditetradecanoyl-sn-glycerol 3-phosphate => 1,2-Diacyl-sn-glycerol (ditetradecanoyl, n-C14:0) + Phosphate | periplasm | - | - | -
Phosphatidate phosphatase (periplasmic, n-C14:1) | H2O + 1,2-ditetradec-7-enoyl-sn-glycerol 3-phosphate => 1,2-Diacyl-sn-glycerol (ditetradec-7-enoyl, n-C14:1) + Phosphate | periplasm | - | - | -
Phosphatidate phosphatase (periplasmic, n-C16:1) | H2O + 1,2-dihexadec-9-enoyl-sn-glycerol 3-phosphate => 1,2-Diacyl-sn-glycerol (dihexadec-9-enoyl, n-C16:1) + Phosphate | periplasm | - | - | -
Phosphatidate phosphatase (periplasmic, n-C18:0) | H2O + 1,2-dioctadecanoyl-sn-glycerol 3-phosphate => 1,2-Diacyl-sn-glycerol (dioctadecanoyl, n-C18:0) + Phosphate | periplasm | - | - | -
Phosphatidate phosphatase (periplasmic, n-C18:1) | H2O + 1,2-dioctadec-11-enoyl-sn-glycerol 3-phosphate => 1,2-Diacyl-sn-glycerol (dioctadec-11-enoyl, n-C18:1) + Phosphate | periplasm | - | - | -
Phosphatidylglycerol phosphate phosphatase (periplasm, n-C14:0) | H2O + Phosphatidylglycerophosphate (didodecanoyl, n-C12:0) => Phosphatidylglycerol (didodecanoyl, n-C12:0) + Phosphate | periplasm | 3.1.3.27 | - | -
Phospholipase A1 (phosphatidylglycerol, n-C12:0) (periplasm) | H2O + Phosphatidylglycerol (didodecanoyl, n-C12:0) => 2-Acyl-sn-glycero-3-phosphoglycerol (n-C12:0) + Dodecanoate (n-C12:0) + H+ | periplasm | - | - | -
Phosphatidylglycerol phosphate phosphatase (periplasm, n-C14:0) | H2O + Phosphatidylglycerophosphate (ditetradecanoyl, n-C14:0) => Phosphatidylglycerol (ditetradecanoyl, n-C14:0) + Phosphate | periplasm | - | - | -
Phospholipase A1 (phosphatidylglycerol, n-C14:0) (periplasm) | H2O + Phosphatidylglycerol (ditetradecanoyl, n-C14:0) => 2-Acyl-sn-glycero-3-phosphoglycerol (n-C14:0) + H+ + Tetradecanoate (n-C14:0) | periplasm | - | - | -
Phosphatidylglycerol phosphate phosphatase (periplasm, n-C14:1) | H2O + Phosphatidylglycerophosphate (ditetradec-7-enoyl, n-C14:1) => Phosphatidylglycerol (ditetradec-7-enoyl, n-C14:1) + Phosphate | periplasm | - | - | -
Phospholipase A1 (phosphatidylglycerol, n-C14:1) (periplasm) | H2O + Phosphatidylglycerol (ditetradec-7-enoyl, n-C14:1) => 2-Acyl-sn-glycero-3-phosphoglycerol (n-C14:1) + H+ + Tetradecenoate (n-C14:1) | periplasm | - | - | -
Phosphatidylglycerol phosphate phosphatase (periplasm, n-C16:0) | H2O + Phosphatidylglycerophosphate (dihexadecanoyl, n-C16:0) => Phosphatidylglycerol (dihexadecanoyl, n-C16:0) + Phosphate | periplasm | 3.1.3.27 | - | -
Phospholipase A1 (phosphatidylglycerol, n-C16:0) (periplasm) | H2O + Phosphatidylglycerol (dihexadecanoyl, n-C16:0) => 2-Acyl-sn-glycero-3-phosphoglycerol (n-C16:0) + H+ + Hexadecanoate (n-C16:0) | periplasm | - | - | -
Phosphatidylglycerol phosphate phosphatase (periplasm, n-C16:1) | H2O + Phosphatidylglycerophosphate (dihexadec-9-enoyl, n-C16:1) => Phosphatidylglycerol (dihexadec-9-enoyl, n-C16:1) + Phosphate | periplasm | 3.1.3.27 | - | -
Phospholipase A1 (phosphatidylglycerol, n-C16:1) (periplasm) | H2O + Phosphatidylglycerol (dihexadec-9-enoyl, n-C16:1) => 2-Acyl-sn-glycero-3-phosphoglycerol (n-C16:1) + H+ + Hexadecenoate (n-C16:1) | periplasm | - | - | -
Phosphatidylglycerol phosphate phosphatase (periplasm, n-C18:0) | H2O + Phosphatidylglycerophosphate (dioctadecanoyl, n-C18:0) => Phosphatidylglycerol (dioctadecanoyl, n-C18:0) + Phosphate | periplasm | 3.1.3.27 | - | -
Phospholipase A1 (phosphatidylglycerol, n-C18:0) (periplasm) | H2O + Phosphatidylglycerol (dioctadecanoyl, n-C18:0) => 2-Acyl-sn-glycero-3-phosphoglycerol (n-C18:0) + H+ + Octadecanoate (n-C18:0) | periplasm | - | - | -
Phosphatidylglycerol phosphate phosphatase (periplasm, n-C18:1) | H2O + Phosphatidylglycerophosphate (dioctadec-11-enoyl, n-C18:1) => Phosphatidylglycerol (dioctadec-11-enoyl, n-C18:1) + Phosphate | periplasm | 3.1.3.27 | - | -
Phospholipase A1 (phosphatidylglycerol, n-C18:1) (periplasm) | H2O + Phosphatidylglycerol (dioctadec-11-enoyl, n-C18:1) => 2-Acyl-sn-glycero-3-phosphoglycerol (n-C18:1) + H+ + Octadecenoate (n-C18:1) | periplasm | - | - | -
Phospholipase A1 (phosphatidylethanolamine, n-C12:0) (periplasm) | H2O + Phosphatidylethanolamine (didodecanoyl, n-C12:0) => 2-Acyl-sn-glycero-3-phosphoethanolamine (n-C12:0) + Dodecanoate (n-C12:0) + H+ | periplasm | - | - | -
Phospholipase A1 (phosphatidylethanolamine, n-C14:0) (periplasm) | H2O + Phosphatidylethanolamine (ditetradecanoyl, n-C14:0) => 2-Acyl-sn-glycero-3-phosphoethanolamine (n-C14:0) + H+ + Tetradecanoate (n-C14:0) | periplasm | - | - | -
Phospholipase A1 (phosphatidylethanolamine, n-C14:1) (periplasm) | H2O + Phosphatidylethanolamine (ditetradec-7-enoyl, n-C14:1) => 2-Acyl-sn-glycero-3-phosphoethanolamine (n-C14:1) + H+ + Tetradecenoate (n-C14:1) | periplasm | - | - | -
Phospholipase A1 (phosphatidylethanolamine, n-C16:1) (periplasm) | H2O + Phosphatidylethanolamine (dihexadec-9enoyl, n-C16:1) => 2-Acyl-sn-glycero-3-phosphoethanolamine (n-C16:1) + H+ + Hexadecenoate (n-C16:1) | periplasm | - | - | -
Phospholipase A1 (phosphatidylethanolamine, n-C18:0) (periplasm) | H2O + Phosphatidylethanolamine (dioctadecanoyl, n-C18:0) => 2-Acyl-sn-glycero-3-phosphoethanolamine (n-C18:0) + H+ + Octadecanoate (n-C18:0) | periplasm | 3.1.1.32 | - | -
Phospholipase A1 (phosphatidylethanolamine, n-C18:1) (periplasm) | H2O + Phosphatidylethanolamine (dioctadec-11-enoyl, n-C18:1) => 2-Acyl-sn-glycero-3-phosphoethanolamine (n-C18:1) + H+ + Octadecenoate (n-C18:1) | periplasm | - | - | -
Phospholipase A2 (phosphatidate, n-C16:0) (periplasm) | H2O + 1,2-dihexadecanoyl-sn-glycerol 3-phosphate => 1-hexadecanoyl-sn-glycerol 3-phosphate + H+ + Hexadecanoate (n-C16:0) | periplasm | 3.1.1.4 | - | -
Lysophospholipase L1 (2-acylglycerophosphotidate, n-C16:0) (periplasm) | 1-hexadecanoyl-sn-glycerol 3-phosphate + H2O => Glycerol 3-phosphate + H+ + Hexadecanoate (n-C16:0) | periplasm | 3.1.1.5 | - | -
Phospholipase A2 (phosphatidylethanolamine, n-C16:0) (periplasm) | H2O + Phosphatidylethanolamine (dihexadecanoyl, n-C16:0) => 1-Acyl-sn-glycero-3-phosphoethanolamine (n-C16:0) + H+ + Hexadecanoate (n-C16:0) | periplasm | - | - | -
Lysophospholipase L1 (2-acylglycerophosphoethanolamine, n-C16:0) (periplasm) | 1-Acyl-sn-glycero-3-phosphoethanolamine (n-C16:0) + H2O => Sn-Glycero-3-phosphoethanolamine + H+ + Hexadecanoate (n-C16:0) | periplasm | - | - | -
CDP-Diacylglycerol pyrophostatase (C16:0, C19:0) | H2O + Cdp diacylglycerol (C16:0, C19:0) => CMP + 2 H+ + 1,2-sn-glycerol 3-phosphate | cytosol | - | - | -
CDP-diacylglycerol synthetase (C16:0, C19:0) | CTP + H+ + 1,2-sn-glycerol 3-phosphate => Diphosphate + Cdp diacylglycerol (C16:0, C19:0) | cytosol | - | WP_025432353.1 | -
CDAPPA190 | H2O + Cdp diacylglycerol (C19:0, C19:0) => CMP + 2 H+ + 1,2-sn-glycerol 3-phosphate | cytosol | - | - | -
DASYN190190 | CTP + H+ + 1,2-sn-glycerol 3-phosphate => Diphosphate + Cdp diacylglycerol (C19:0, C19:0) | cytosol | - | WP_025432353.1 | -

Genes: WP_005248999.1, WP_025432325.1, WP_005238713.1, WP_005251979.1, WP_025432883.1, WP_011598391.1, WP_025432418.1, WP_025432298.1, WP_005251969.1, WP_025432370.1, WP_025432353.1, WP_005238714.1, WP_005239930.1, WP_005240412.1, WP_005240746.1, WP_005244735.1, WP_005251343.1, WP_005248875.1, WP_025433436.1, WP_005251426.1, WP_005251207.1, WP_005240738.1, WP_025432827.1, WP_005251765.1, WP_005251763.1

Subsystem: Glycerophospholipid metabolism